One subsystem of Model Exported from COBRA Toolbox (emilpaulitz/PCM), a genome-scale metabolic model of an organism or community that the file does not name: 42 reactions and 17 genes.

1. CDP-ME_kinase, EC 2.7.1.148
   Adenosine 5-triphosphate + 4-Cytidine_5-diphospho-2-C-methyl-D-erythritol + 0.487235 prot_G00550 → Adenosine 5-diphosphate + H+, proton + 2-Phospho-4-cytidine_5-diphospho-2-C-methyl-D-erythritol  (chloroplast)
   Genes: ATTaz_0_2G26210

2. 1-deoxy-D-xylulose-5-phosphate_isomeroreductase (reversible), EC 1.1.1.267
   Nicotinamide adenine dinucleotide phosphate - reduced + H+, proton + 1-Deoxy-D-xylulose_5-phosphate + 2.72784 prot_G01392 → Nicotinamide adenine dinucleotide phosphate + 2-C-Methyl-D-erythritol_4-phosphate  (chloroplast)
   Genes: ATTaz_0_5G61140

3. 1-deoxy-D-xylulose-5-phosphate_isomeroreductase, EC 1.1.1.267
   Nicotinamide adenine dinucleotide phosphate + 2-C-Methyl-D-erythritol_4-phosphate + 2.72784 prot_G01392 → Nicotinamide adenine dinucleotide phosphate - reduced + H+, proton + 1-Deoxy-D-xylulose_5-phosphate  (chloroplast)
   Genes: ATTaz_0_5G61140

4. 1-deoxy-D-xylulose-5-phosphate_synthase, EC 2.2.1.7
   Pyruvate + H+, proton + Glyceraldehyde 3-phosphate + 31.5314 prot_G00648 → 1-Deoxy-D-xylulose_5-phosphate + CO2, carbon dioxide  (chloroplast)
   Genes: ATTaz_0_3G30840

5. 1-deoxy-D-xylulose-5-phosphate_synthase, EC 2.2.1.7
   Pyruvate + H+, proton + Glyceraldehyde 3-phosphate + 33.4733 prot_G01128 → 1-Deoxy-D-xylulose_5-phosphate + CO2, carbon dioxide  (chloroplast)
   Genes: ATTaz_0_4G22880

6. (E)-4-hydroxy-3-methylbut-2-enyl-diphosphate synthase, EC 1.17.7.1
   H+, proton + 2 Reduced ferredoxin + 2-C-Methyl-D-erythritol 2 4-cyclodiphosphate + 0.446751 prot_standard → H2O, water + 2 Oxidized ferredoxin + [PR0101] 1-Hydroxy-2-methyl-2-butenyl_4-diphosphate  (chloroplast)

7. isopentenyl-diphosphate:ferredoxin oxidoreductase, EC 1.17.7.4
   2 H+, proton + 2 Reduced ferredoxin + [PR0101] 1-Hydroxy-2-methyl-2-butenyl_4-diphosphate + 3.32965 prot_G01028 → H2O, water + [PR0101] Isopentenyl_diphosphate + 2 Oxidized ferredoxin  (chloroplast)
   Genes: ATTaz_0_4G41520

8. dimethylallyltranstransferase_d0, EC 2.5.1.1
   [PR0101] Isopentenyl_diphosphate + Dimethylallyl_diphosphate + 0.446751 prot_standard → Diphosphate, Pyrophosphate + Geranyl_diphosphate  (chloroplast)

9. geranylgeranyl_pyrophosphate_synthetase_d0 (reversible), EC 2.5.1.29
   Diphosphate, Pyrophosphate + Geranylgeranyl_diphosphate + 8.1596 prot_G00768 → [PR0101] Isopentenyl_diphosphate + [PR010301] trans_trans-Farnesyl_diphosphate  (chloroplast)
   Genes: ATTaz_0_3G23740

10. (2E,6E)-farnesyl diphosphate synthase, EC 2.5.1.10
   [PR0101] Isopentenyl_diphosphate + Geranyl_diphosphate + 18.3175 prot_G00768 → Diphosphate, Pyrophosphate + [PR010301] trans_trans-Farnesyl_diphosphate  (chloroplast)
   Genes: ATTaz_0_3G23740

11. geranylgeranyl_pyrophosphate_synthetase_d0 (reversible), EC 2.5.1.29
   Diphosphate, Pyrophosphate + Geranylgeranyl_diphosphate + 8.16086 prot_G00697 → [PR0101] Isopentenyl_diphosphate + [PR010301] trans_trans-Farnesyl_diphosphate  (chloroplast)
   Genes: ATTaz_0_3G23770

12. (2E,6E)-farnesyl diphosphate synthase, EC 2.5.1.10
   [PR0101] Isopentenyl_diphosphate + Geranyl_diphosphate + 18.3203 prot_G00697 → Diphosphate, Pyrophosphate + [PR010301] trans_trans-Farnesyl_diphosphate  (chloroplast)
   Genes: ATTaz_0_3G23770

13. geranylgeranyl_pyrophosphate_synthetase_d0 (reversible), EC 2.5.1.29
   Diphosphate, Pyrophosphate + Geranylgeranyl_diphosphate + 8.10101 prot_G00769 → [PR0101] Isopentenyl_diphosphate + [PR010301] trans_trans-Farnesyl_diphosphate  (chloroplast)
   Genes: ATTaz_0_3G38320

14. (2E,6E)-farnesyl diphosphate synthase, EC 2.5.1.10
   [PR0101] Isopentenyl_diphosphate + Geranyl_diphosphate + 18.1859 prot_G00769 → Diphosphate, Pyrophosphate + [PR010301] trans_trans-Farnesyl_diphosphate  (chloroplast)
   Genes: ATTaz_0_3G38320

15. geranylgeranyl_pyrophosphate_synthetase_d0 (reversible), EC 2.5.1.29
   Diphosphate, Pyrophosphate + Geranylgeranyl_diphosphate + 8.45076 prot_G00952 → [PR0101] Isopentenyl_diphosphate + [PR010301] trans_trans-Farnesyl_diphosphate  (chloroplast)
   Genes: ATTaz_0_4G43860

16. (2E,6E)-farnesyl diphosphate synthase, EC 2.5.1.10
   [PR0101] Isopentenyl_diphosphate + Geranyl_diphosphate + 18.9711 prot_G00952 + 16.606 prot_G01197 → Diphosphate, Pyrophosphate + [PR010301] trans_trans-Farnesyl_diphosphate  (chloroplast)
   Genes: ATTaz_0_4G43860 and ATTaz_0_4G45490

17. geranylgeranyl_pyrophosphate_synthetase_d0 (reversible), EC 2.5.1.29
   Diphosphate, Pyrophosphate + Geranylgeranyl_diphosphate + 11.6275 prot_Q76FS5 → [PR0101] Isopentenyl_diphosphate + [PR010301] trans_trans-Farnesyl_diphosphate  (chloroplast)
   Genes: At1g17050

18. geranylgeranyl pyrophosphate synthetase d0, EC 2.5.1.29
   [PR0101] Isopentenyl_diphosphate + [PR010301] trans_trans-Farnesyl_diphosphate + 8.1596 prot_G00768 → Diphosphate, Pyrophosphate + Geranylgeranyl_diphosphate  (chloroplast)
   Genes: ATTaz_0_3G23740

19. geranylgeranyl_pyrophosphate_synthetase_d0 (reversible), EC 2.5.1.29
   Diphosphate, Pyrophosphate + Geranylgeranyl_diphosphate + 11.2293 prot_Q8S948 → [PR0101] Isopentenyl_diphosphate + [PR010301] trans_trans-Farnesyl_diphosphate  (chloroplast)
   Genes: At1g78510

20. geranylgeranyl pyrophosphate synthetase d0, EC 2.5.1.29
   [PR0101] Isopentenyl_diphosphate + [PR010301] trans_trans-Farnesyl_diphosphate + 8.16086 prot_G00697 → Diphosphate, Pyrophosphate + Geranylgeranyl_diphosphate  (chloroplast)
   Genes: ATTaz_0_3G23770

21. geranylgeranyl_pyrophosphate_synthetase_d0 (reversible), EC 2.5.1.29
   Diphosphate, Pyrophosphate + Geranylgeranyl_diphosphate + 8.45076 prot_G00952 + 7.39722 prot_G01197 → [PR0101] Isopentenyl_diphosphate + [PR010301] trans_trans-Farnesyl_diphosphate  (chloroplast)
   Genes: ATTaz_0_4G43860 and ATTaz_0_4G45490

22. geranylgeranyl pyrophosphate synthetase d0, EC 2.5.1.29
   [PR0101] Isopentenyl_diphosphate + [PR010301] trans_trans-Farnesyl_diphosphate + 8.10101 prot_G00769 → Diphosphate, Pyrophosphate + Geranylgeranyl_diphosphate  (chloroplast)
   Genes: ATTaz_0_3G38320

23. 2-C-methyl-D-erythritol_4-phosphate_cytidylyltransferase (reversible), EC 2.7.7.60
   Diphosphate, Pyrophosphate + 4-Cytidine_5-diphospho-2-C-methyl-D-erythritol + 0.310395 prot_G00413 → H+, proton + 2-C-Methyl-D-erythritol_4-phosphate + Cytidine triphosphate  (chloroplast)
   Genes: ATTaz_0_2G11430

24. 2-C-methyl-D-erythritol 4-phosphate cytidylyltransferase, EC 2.7.7.60
   H+, proton + 2-C-Methyl-D-erythritol_4-phosphate + Cytidine triphosphate + 0.310395 prot_G00413 → Diphosphate, Pyrophosphate + 4-Cytidine_5-diphospho-2-C-methyl-D-erythritol  (chloroplast)
   Genes: ATTaz_0_2G11430

25. geranylgeranyl reductase, EC 1.3.1.83
   3 Nicotinamide adenine dinucleotide phosphate - reduced + 3 H+, proton + Geranylgeranyl_diphosphate + 0.296497 prot_G00302 → 3 Nicotinamide adenine dinucleotide phosphate + [PR010401] Phytyl_diphosphate  (chloroplast)
   Genes: ATTaz_0_1G65800

26. geranylgeranyl-diphosphate:isopentenyl-diphosphate transtransferase, EC 2.5.1.81
   3 H+, proton + [PR0101] Isopentenyl_diphosphate + Geranylgeranyl_diphosphate + 0.446751 prot_standard → Diphosphate, Pyrophosphate + all-trans-Pentaprenyl diphosphate  (chloroplast)
   Note: Imported from aragem model, gpr from Uniprot

27. dimethylallyl diphosphate:ferredoxin oxidoreductase, EC 1.17.7.4
   2 H+, proton + 2 Reduced ferredoxin + [PR0101] 1-Hydroxy-2-methyl-2-butenyl_4-diphosphate + 3.32965 prot_G01028 → H2O, water + 2 Oxidized ferredoxin + Dimethylallyl_diphosphate  (chloroplast)
   Genes: ATTaz_0_4G41520

28. isopentenyl-diphosphate Delta3-Delta2-isomerase (reversible), EC 5.3.3.2
   Dimethylallyl_diphosphate + 0.000255333 prot_G00752 → [PR0101] Isopentenyl_diphosphate  (chloroplast)
   Genes: ATTaz_0_3G11890

29. geranylgeranyl pyrophosphate synthetase d0, EC 2.5.1.29
   [PR0101] Isopentenyl_diphosphate + [PR010301] trans_trans-Farnesyl_diphosphate + 8.45076 prot_G00952 → Diphosphate, Pyrophosphate + Geranylgeranyl_diphosphate  (chloroplast)
   Genes: ATTaz_0_4G43860

30. geranylgeranyl-diphosphate:isopentenyl-diphosphate transferase (adding 2 isopentenyl units), EC 2.5.1.82
   3 H+, proton + 2 [PR0101] Isopentenyl_diphosphate + Geranylgeranyl_diphosphate + 0.446751 prot_standard → 2 Diphosphate, Pyrophosphate + all-trans-Hexaprenyl diphosphate  (chloroplast)
   Note: Evidence and GPR from Uniprot or BRENDA

31. geranylgeranyl pyrophosphate synthetase d0, EC 2.5.1.29
   [PR0101] Isopentenyl_diphosphate + [PR010301] trans_trans-Farnesyl_diphosphate + 11.6275 prot_Q76FS5 → Diphosphate, Pyrophosphate + Geranylgeranyl_diphosphate  (chloroplast)
   Genes: At1g17050

32. geranylgeranyl pyrophosphate synthetase d0, EC 2.5.1.29
   [PR0101] Isopentenyl_diphosphate + [PR010301] trans_trans-Farnesyl_diphosphate + 11.2293 prot_Q8S948 → Diphosphate, Pyrophosphate + Geranylgeranyl_diphosphate  (chloroplast)
   Genes: At1g78510

33. geranylgeranyl pyrophosphate synthetase d0, EC 2.5.1.29
   [PR0101] Isopentenyl_diphosphate + [PR010301] trans_trans-Farnesyl_diphosphate + 8.45076 prot_G00952 + 7.39722 prot_G01197 → Diphosphate, Pyrophosphate + Geranylgeranyl_diphosphate  (chloroplast)
   Genes: ATTaz_0_4G43860 and ATTaz_0_4G45490

34. isopentenyl-diphosphate Delta3-Delta2-isomerase, EC 5.3.3.2
   [PR0101] Isopentenyl_diphosphate + 0.000255333 prot_G00752 → Dimethylallyl_diphosphate  (chloroplast)
   Genes: ATTaz_0_3G11890

35. isopentenyl-diphosphate Delta3-Delta2-isomerase (reversible), EC 5.3.3.2
   Dimethylallyl_diphosphate + 0.000259755 prot_G01384 → [PR0101] Isopentenyl_diphosphate  (chloroplast)
   Genes: ATTaz_0_5G24260

36. isopentenyl-diphosphate Delta3-Delta2-isomerase, EC 5.3.3.2
   [PR0101] Isopentenyl_diphosphate + 0.000259755 prot_G01384 → Dimethylallyl_diphosphate  (chloroplast)
   Genes: ATTaz_0_5G24260

37. dimethylallyl-diphosphate diphosphate-lyase (isoprene-forming), EC 4.2.3.27
   Dimethylallyl_diphosphate + 0.446751 prot_standard → Diphosphate, Pyrophosphate + Isoprene  (chloroplast)
   Note: Evidence and GPR from Uniprot or BRENDA

38. (2E,6E)-farnesyl-diphosphate:isopentenyl-diphosphate farnesyltranstransferase (adding 3 isopentenyl units), EC 2.5.1.83
   3 H+, proton + 3 [PR0101] Isopentenyl_diphosphate + [PR010301] trans_trans-Farnesyl_diphosphate + 0.446751 prot_standard → 3 Diphosphate, Pyrophosphate + all-trans-Hexaprenyl diphosphate  (chloroplast)
   Note: Evidence and GPR from Uniprot or BRENDA

39. (2E,6E)-farnesyl-diphosphate:isopentenyl-diphosphate farnesyltranstransferase (adding 4 isopentenyl units), EC 2.5.1.30
   3 H+, proton + 4 [PR0101] Isopentenyl_diphosphate + [PR010301] trans_trans-Farnesyl_diphosphate + 0.446751 prot_standard → 4 Diphosphate, Pyrophosphate + all-trans-Heptaprenyl diphosphate  (chloroplast)
   Note: Evidence and GPR from Uniprot or BRENDA

40. (2E,6E)-farnesyl-diphosphate:isopentenyl-diphosphate farnesyltranstransferase (adding 5 isopentenyl units), EC 2.5.1.90
   3 H+, proton + 5 [PR0101] Isopentenyl_diphosphate + [PR010301] trans_trans-Farnesyl_diphosphate + 0.446751 prot_standard → 5 Diphosphate, Pyrophosphate + all-trans-Octaprenyl diphosphate  (chloroplast)
   Note: Evidence and GPR from Uniprot or BRENDA

41. geranyl-diphosphate:isopentenyl-diphosphate transtransferase (adding 7 isopentenyl units), EC 2.5.1.84
   3 H+, proton + 7 [PR0101] Isopentenyl_diphosphate + Geranyl_diphosphate + 0.446751 prot_standard → 7 Diphosphate, Pyrophosphate + all-trans-Nonaprenyl diphosphate  (chloroplast)
   Note: Imported from aragem model, gpr from Uniprot

42. 2-Phospho-4-(cytidine 5'-diphospho)-2-C-methyl-D-erythritol CMP-lyase (cyclizing), EC 4.6.1.12
   2-Phospho-4-cytidine_5-diphospho-2-C-methyl-D-erythritol + 2.29111 prot_G00174 → 2-C-Methyl-D-erythritol 2 4-cyclodiphosphate + Cytidine 5-monophosphate  (chloroplast)
   Genes: ATTaz_0_1G56020

Genes: ATTaz_0_2G26210, ATTaz_0_5G61140, ATTaz_0_3G30840, ATTaz_0_4G22880, ATTaz_0_3G23740, ATTaz_0_3G23770, ATTaz_0_3G38320, ATTaz_0_4G43860, ATTaz_0_4G45490, At1g17050, At1g78510, ATTaz_0_2G11430, ATTaz_0_3G11890, ATTaz_0_5G24260, ATTaz_0_1G65800, ATTaz_0_1G56020, ATTaz_0_4G41520

Subsystem: terpenoid backbone biosynthesis